55583.0 (lanl/friendlyNets), a genome-scale metabolic model of Dehalobacter restrictus: subsystems with one or two reactions
The model file names no subsystems; reactions are grouped by the subsystem or pathway that their identifiers have in BiGG, VMH, KEGG or MetaCyc, so a group may be only a fragment of its pathway.

Pentose and glucuronate interconversions
1. UTP:alpha-D-glucose-1-phosphate uridylyltransferase, EC 2.7.7.9
   UTP + Glucose-1-phosphate -> PPi + UDP-glucose  (cytosol)
   Genes: WP_158208294.1 or WP_025206189.1
2. UDP-glucose:NAD+ 6-oxidoreductase, EC 1.1.1.22
   2 NAD + H2O + UDP-glucose <-> 2 NADH + UDPglucuronate + 3 H+  (cytosol)
   Genes: WP_158208307.1

(aminomethyl)phosphonate degradation
1. diphosphate phosphohydrolase, EC 3.6.1.1
   H2O + PPi -> 2 Phosphate + H+  (cytosol)
   Genes: WP_158208605.1

Taurine and hypotaurine metabolism
1. ATP:acetate phosphotransferase, EC 2.7.2.1, 2.7.2.15
   ATP + Acetate <-> Acetylphosphate + ADP  (cytosol)
   Genes: WP_158208199.1

Inositol phosphate metabolism
1. 1D-myo-Inositol 1-phosphate phosphohydrolase, EC 3.1.3.25
   Inositol 1-phosphate + H2O -> L-Inositol + Phosphate  (cytosol)
   Genes: WP_019226320.1
2. 1D-myo-Inositol 4-phosphate phosphohydrolase, EC 3.1.3.25
   Inositol 4-phosphate + H2O -> Phosphate + L-Inositol  (cytosol)
   Genes: WP_019226320.1

Fatty Acid Degradation
1. Acetyl-CoA:acetyl-CoA C-acetyltransferase, EC 2.3.1.9
   2 Acetyl-CoA <-> Acetoacetyl-CoA + CoA  (cytosol)
   Genes: WP_019226367.1

poly(ribitol phosphate) wall teichoic acid biosynthesis I (B. subtilis)
1. UDP-N-acetyl-D-mannosamine:N-acetyl-beta-D-glucosaminyldiphosphoundecaprenol beta-1,4-N-acetylmannosaminyltransferase, EC 2.4.1.187
   UDP-N-acetyl-D-mannosamine + Undecaprenyl diphospho N-acetyl-glucosamine <-> N-Acetyl-beta-D-mannosaminyl-1,4-N-acetyl-D- glucosaminyldiphosphoundecaprenol + UDP  (cytosol)
   Genes: WP_158208674.1

L-lysine biosynthesis I
1. L-Aspartate-4-semialdehyde hydro-lyase (adding pyruvate and cyclizing), EC 4.2.1.52
   L-Aspartate4-semialdehyde + Pyruvate -> Dihydrodipicolinate + 2 H2O + H+  (cytosol)
   Genes: WP_019226755.1

Glyoxylate and dicarboxylate metabolism
1. (R,R)-tartrate hydro-lyase (oxaloacetate-forming), EC 4.2.1.32
   Tartrate -> H2O + Oxaloacetate  (cytosol)
   Genes: WP_158208538.1 or WP_158208539.1
2. Formate:NAD+ oxidoreductase, EC 1.17.1.9, 1.2.1.2
   NAD + Formate -> NADH + CO2  (cytosol)
   Genes: WP_025206039.1 or WP_083221838.1 or WP_019226240.1 or WP_199269249.1

Galactose metabolism
1. ATP:D-tagatose-6-phosphate 1-phosphotransferase, EC 2.7.1.11, 2.7.1.144, 2.7.1.56
   D-Tagatose 6-phosphate + ATP -> D-Tagatose 1,6-biphosphate + ADP + H+  (cytosol)
   Genes: WP_019225981.1

Lipoic acid metabolism
1. ATP:lipoate adenylyltransferase, EC 2.7.7.63
   Lipoate + ATP -> Lipoyl-AMP + PPi  (cytosol)
   Genes: WP_158208047.1
2. ATP:lipoate adenylyltransferase, EC 2.7.7.63
   (R)-Lipoic acid + ATP -> PPi + Lipoyl-AMP  (cytosol)
   Genes: WP_158208047.1

Aminoacyl-tRNA biosynthesis
1. L-Proline:tRNA(Pro) ligase (AMP-forming), EC 6.1.1.15
   tRNA(Pro) + ATP + L-Proline -> L-Prolyl-tRNA(Pro) + PPi + AMP + 2 H+  (cytosol)
   Genes: WP_025205407.1

rubber biosynthesis
1. Farnesyl diphosphate:Isopentenyl diphosphate farnesyl cistransferase, EC 2.5.1.-
   Farnesyldiphosphate + Isopentenyldiphosphate -> trans,trans,cis-Geranylgeranyl diphosphate + PPi + H+  (cytosol)
   Genes: WP_015043787.1 or WP_025205400.1

Fructose and mannose metabolism
1. D-Fructose 1-phosphate D-glyceraldehyde-3-phosphate-lyase, EC 4.1.2.13
   D-fructose-1-phosphate <-> D-Glyceraldehyde + Glycerone-phosphate  (cytosol)
   Genes: WP_158208618.1
2. D-Glucitol:NAD+ 2-oxidoreductase, EC 1.1.1.124, 1.1.1.138, 1.1.1.14
   Sorbitol + NAD <-> D-Fructose + NADH + H+  (cytosol)
   Genes: WP_158208347.1

Glutathione metabolism
1. glutathione gamma-glutamylaminopeptidase, EC 2.3.2.2, 3.4.19.13
   H2O + GSH -> L-Glutamate + Cys-Gly  (cytosol)
2. L-cysteinylglycine dipeptidase, EC 3.4.11.1, 3.4.11.2, 3.4.11.23
   Cys-Gly + H2O <-> Glycine + L-Cysteine  (cytosol)
   Genes: WP_019225216.1 or WP_019225820.1

ATP biosynthesis
1. F(1)-ATPase, EC 3.6.3.14, 7.1.2.2
   ADP [cytosol] + Phosphate [cytosol] + 4 H+ [extracellular space] <-> H2O [cytosol] + ATP [cytosol] + 3 H+ [cytosol]
   Genes: WP_019224990.1 or WP_019224991.1 or WP_015044915.1 or (WP_019224989.1 and WP_034361784.1 and (WP_242836980.1 or WP_019224993.1) and WP_019224987.1 and WP_019224985.1 and WP_019224988.1)

Tyrosine metabolism
1. 4-fumarylacetoacetate fumarylhydrolase, EC 3.7.1.2
   Acetoacetate + H+ + Fumarate <-> Fumarylacetoacetate + H2O  (cytosol)
   Genes: WP_019225109.1
2. L-tyrosine:pyruvate aminotransferase, EC 2.6.1.58
   Pyruvate + L-Tyrosine -> L-Alanine + p-hydroxyphenylpyruvate  (cytosol)

adenosylcobalamin biosynthesis II (aerobic)
1. S-adenosyl-L-methionine:uroporphyrinogen-III C-methyltransferase, EC 2.1.1.107
   S-Adenosyl-L-methionine + UroporphyrinogenIII <-> Precorrin 1 + S-Adenosyl-homocysteine + H+  (cytosol)
   Genes: WP_019225037.1
2. S-adenosyl-L-methionine:precorrin-1 C-methyltransferase, EC 2.1.1.107
   S-Adenosyl-L-methionine + Precorrin 1 <-> S-Adenosyl-homocysteine + Precorrin 2  (cytosol)
   Genes: WP_019225037.1

D-Alanine metabolism
1. alanine racemase, EC 5.1.1.1
   L-Alanine <-> D-Alanine  (cytosol)
   Genes: WP_019225009.1 or WP_158208478.1
2. D-AlanineD-Alanine ligase (ADP-forming), EC 6.3.2.4
   ATP + 2 D-Alanine -> ADP + Phosphate + H+ + Ala-Ala  (cytosol)
   Genes: WP_019225375.1

Butanoate metabolism
1. Acetoacetate:CoA ligase (AMP-forming), EC 6.2.1.16
   ATP + CoA + Acetoacetate -> PPi + AMP + H+ + Acetoacetyl-CoA  (cytosol)
   Genes: WP_243140701.1 or WP_243140700.1 or WP_019225415.1

ophiobolin F biosynthesis
1. geranylgeranyl-diphosphate:isopentenyl-diphosphate transtransferase, EC 2.5.1.81
   Geranylgeranyl diphosphate + Isopentenyldiphosphate -> pendp + PPi + H+  (cytosol)
   Genes: WP_025205325.1

enterobacterial common antigen biosynthesis
1. UDP-N-acetyl-D-glucosamine:undecaprenyl-phosphate N-acetyl-D-glucosamine phosphotransferase, EC 2.7.8.33
   UDP-N-acetylglucosamine + Undecaprenylphosphate <-> UMP + Undecaprenyl diphospho N-acetyl-glucosamine  (cytosol)
   Genes: WP_019226483.1

Selenocompound metabolism
1. ATP:selenide, water phosphotransferase, EC 2.7.9.3
   Selenide + H2O + ATP -> Selenophosphate + Phosphate + AMP + 2 H+  (cytosol)
   Genes: WP_021315384.1 or WP_083221881.1

long-chain fatty acid activation
1. acyl-coenzyme A ligase, EC 6.2.1.3
   ATP + CoA + ocdca -> strcoa + PPi + AMP + H+  (cytosol)
   Genes: WP_243140701.1 or WP_243140700.1 or WP_019225415.1
2. acyl-coenzyme A ligase, EC 6.2.1.3
   ATP + CoA + Myristic acid -> Myristoyl-CoA + PPi + AMP + H+  (cytosol)
   Genes: WP_243140701.1 or WP_243140700.1 or WP_019225415.1

Lipopolysaccharide biosynthesis
1. (R)-3-Hydroxytetradecanoly-[acyl-carrier-protein]:UDP-N-acetyl-glucosamine 3-O-(3-hydroxytetradecanoyl)transferase, EC 2.3.1.129
   UDP-N-acetylglucosamine + H+ + HMA -> UDP-3-O-(beta-hydroxymyristoyl)-N-acetylglucosamine + ACP  (cytosol)
   Genes: WP_015044197.1 or WP_019224676.1

9-decynoate biosynthesis
1. acyl-[acyl-carrier-protein] synthetase  (n-C10:0), EC 6.2.1.20
   Decanoate + ATP + ACP -> PPi + AMP + H+ + Decanoyl-ACP  (cytosol)
   Genes: WP_015044197.1 or WP_019224676.1

sedoheptulose bisphosphate bypass
1. ATP:Sedoheptulose 7-phosphate 1-phosphotransferase, EC 2.7.1.11
   ATP + Sedoheptulose7-phosphate -> ADP + H+ + Sedoheptulose 1,7-bisphosphate  (cytosol)
   Genes: WP_019225981.1

thiamine diphosphate biosynthesis I (E. coli)
1. thiamin phosphate synthase, EC 2.5.1.3
   (2R,5Z)-4-methyl-5-[2-(phosphonatooxy)ethylidene]-2,5-dihydro-1,3-thiazole-2-carboxylate + 2 H+ + 4-Amino-2-methyl-5-diphosphomethylpyrimidine -> CO2 + PPi + Thiamine phosphate  (cytosol)
   Genes: WP_025204950.1

bis(guanylyl molybdenum cofactor) biosynthesis
1. rxn41683_c0
   H+ + Molybdopterin + Mo-molybdopterin <-> H2O + bis(molybdenum cofactor)  (cytosol)
   Genes: WP_025206041.1
2. rxn44539_c0, EC 2.7.7.77
   bis(molybdenum cofactor) + 2 GTP <-> bis(guanylyl molybdopterin) cofactor + 2 PPi  (cytosol)
   Genes: WP_025206041.1

prenylated FMNH2 biosynthesis
1. rxn46694_c0, EC 2.5.1.129
   FMNH2 + DMAP <-> 3,3,4,5-tetramethyl-7-[(2S,3S,4R)-2,3,4-trihydroxy-5-(phosphonatooxy)pentyl]-2,3-dihydro-1H,7H-naphtho[1,8-fg]pteridine-9,11(8H,10H)-dione + Phosphate  (cytosol)
   Genes: WP_199269259.1

guanylyl molybdenum cofactor biosynthesis
1. MobA, EC 2.7.7.77
   GTP + Mo-molybdopterin <-> MGD + PPi  (cytosol)
   Genes: WP_025206041.1

reductive acetyl coenzyme A pathway I (homoacetogenic bacteria)
1. acetyl-CoA:corrinoid protein O-acetyltransferase, EC 2.3.1.169
   Corrinoid-Fe-S-proteins + Acetyl-CoA <-> CH3-Co(III)FeSP + CoA + CO  (cytosol)
   Genes: WP_025204935.1
2. rxn40505_c0, EC 1.2.7.4
   2 Oxidized-ferredoxins + H2O + CO <-> 2 Reduced-ferredoxins + CO2 + 3 H+  (cytosol)
   Genes: WP_038603024.1

pyruvate fermentation to acetate and lactate I
1. pyruvate:NAD+ 2-oxidoreductase (CoA-acetylating), EC 1.2.1.-, 1.2.1.M10, 1.2.4.1
   NAD + CoA + Pyruvate -> NADH + CO2 + Acetyl-CoA  (cytosol)
   Genes: WP_158208046.1

S-methyl-5'-thioadenosine degradation III
1. S-methyl-5'-thioadenosine amidohydrolase, EC 3.5.4.31
   H2O + H+ + 5-Methylthioadenosine -> 5'-Deoxy-5'-methylthioinosine + NH3  (cytosol)
   Genes: WP_015044191.1 or WP_015044191.1
2. S-methyl-5'-thioinosine:phosphate S-methyl-5-thio-alpha-D-ribosyl-transferase, EC 2.4.2.44
   Phosphate + 5'-Deoxy-5'-methylthioinosine -> HYXN + methylthioribose-1-phosphate  (cytosol)

methylerythritol phosphate pathway I
1. rxn43581_c0, EC 1.17.7.3
   Oxidized-flavodoxins + H2O + 1-Hydroxy-2-methyl-2-butenyl 4-diphosphate <-> Reduced-flavodoxins + 2 H+ + 2-C-methyl-D-erythritol2-4-cyclodiphosphate  (cytosol)
   Genes: WP_025205406.1

UDP-N-acetyl-beta-L-fucosamine biosynthesis
1. UDP-2-acetamido-2,6-dideoxy-beta-L-talose 2-epimerase, EC 5.1.3.28
   UDP-2-acetamido-2,6-dideoxy-beta-L-talose <-> UDP-2-acetamido-2,6-dideoxy-L-galactose(2-)  (cytosol)
   Genes: WP_158208314.1

Tryptophan metabolism
1. rxn02989
   2-Amino-3-carboxymuconate semialdehyde -> H2O + Quinolinate  (cytosol)

L-lysine degradation VII
1. RXN-8243
   H2O2 + 2-Oxo-6-aminocaproate -> 5-Aminopentanoate + H2O + CO2  (cytosol)

L-methionine biosynthesis I
1. rxn41492_c0
   Dehydroalanine -> 2-iminiopropanoate  (cytosol)
2. rxn44493_c0
   H2O + 2-iminiopropanoate -> NH3 + Pyruvate  (cytosol)

L-cysteine degradation II
1. rxn47875_c0
   L-Cysteine -> H+ + H2S + Dehydroalanine  (cytosol)